Sulfur cycle - Winogradskyella sp. J14-2
KEGG pathway wij01320
Organism: Winogradskyella sp. J14-2 (Prokaryotes > Bacteria > Bacteroidota > Winogradskyella)
The steps and any description are KEGG's general ones. This genome's genes are matched to them by orthology.
Class: Pathway map

Sulfur is one of the six most common chemical elements CHNOPS that constitute living organisms. This map shows a biogeochemical cycle of sulfur compounds and how different microorganisms are responsible for chemical transformations under different environments including atmospheric, hydrospheric and lithospheric environments. Details of chemical reactions and responsible enzymes are shown in map00920 for Sulfur metabolism. Here chemical transformations are represented by KEGG modules, including sulfur reduction from elemental sulfur to hydrogen sulfide by sulfur-reducing bacteria and archaea, sulfide oxidation from hydrogen sulfide to elemental sulfur by sulfur-oxidizing phototrophs, sulfur oxidataion from thiosulfate to sulfate by sulfur-oxidizing chemotrophs, dissimilatory sulfate reduction by sulfate-reducing bacteria and archaea, and assimilatory sulfate reduction by both prokaryotes and eukaryotes excluding animals.

## Assimilatory sulfate reduction, sulfate => H2S (module M00176, partly present)
Step 1: Sulfate => Adenylyl sulfate. ATP + Sulfate <=> Diphosphate + Adenylyl sulfate (R00529, EC 2.7.7.4). Catalysed by sulfate adenylyltransferase subunit 1: BWZ20_09260; sulfate adenylyltransferase subunit 2: BWZ20_09255.
Step 2: Adenylyl sulfate => 3'-Phosphoadenylyl sulfate. ATP + Adenylyl sulfate <=> ADP + 3'-Phosphoadenylyl sulfate (R00509, EC 2.7.1.25). Catalysed by adenylylsulfate kinase: BWZ20_09250.
Step 3: 3'-Phosphoadenylyl sulfate => Sulfite. Thioredoxin + 3'-Phosphoadenylyl sulfate <=> Thioredoxin disulfide + Sulfite + Adenosine 3',5'-bisphosphate (R02021, EC 1.8.4.8). Catalysed by phosphoadenosine phosphosulfate reductase: BWZ20_13030.
Step 4: Sulfite => Hydrogen sulfide. Reaction R00858 or R00859. No gene is listed for this step.
